sve_target_model_sco (kaist-sbml/gem): Ether lipid metabolism
Organism: an organism or community that the file does not name
5 reactions and 17 genes.

- 1-(1-Alkenyl)-sn-glycero-3-phosphoethanolamine + Fatty ⇌ H2O + O-1-Alk-1-enyl-2-acyl-sn-glycero-3-phosphoethanolamine in the cytoplasm. plasmenylethanolamine 2-acylhydrolase, encoded by SVEN_RS05130 or SVEN_RS31995 or SVEN_RS14460 or SVEN_RS04870 or SVEN_RS00365 or SVEN_RS32785 or SVEN_RS04125 or SVEN_RS13990 or SVEN_RS10865 or SVEN_RS20630 or SVEN_RS32725.
- 1-Alkenyl-2-acylglycerol + H+ + phosphoethanolamine ⇌ H2O + O-1-Alk-1-enyl-2-acyl-sn-glycero-3-phosphoethanolamine in the cytoplasm. Plasmenylethanolamine ethanolamine phosphohydrolase, encoded by SVEN_RS25685 or SVEN_RS36275 or SVEN_RS11020.
- Fatty + 1-Organyl-2-lyso-sn-glycero-3-phosphocholine ⇌ H2O + 1-Radyl-2-acyl-sn-glycero-3-phosphocholine in the cytoplasm. plasmanylcholine 2-acylhydrolase, encoded by SVEN_RS05130 or SVEN_RS31995 or SVEN_RS14460 or SVEN_RS04870 or SVEN_RS00365 or SVEN_RS32785 or SVEN_RS04125 or SVEN_RS13990 or SVEN_RS10865 or SVEN_RS20630 or SVEN_RS32725.
- Long-chain + 1-acylglycerone 3-phosphate ⇌ O-Alkylglycerone + Long-chain in the cytoplasm. 1-Acyl-glycerone-3-phosphate:long-chain-alcohol O-3-phospho-2-oxopropanyltransferase, encoded by SVEN_RS35840 or SVEN_RS35795.
- H+ + 1-Organyl-2-lyso-sn-glycero-3-phosphocholine + Acetate ⇌ 2-Acetyl-1-alkyl-sn-glycero-3-phosphocholine + H2O in the cytoplasm. 1-Alkyl-2-acetyl-sn-glycero-3-phosphocholine acetohydrolase, encoded by SVEN_RS36150.

Genes: SVEN_RS05130, SVEN_RS31995, SVEN_RS14460, SVEN_RS04870, SVEN_RS00365, SVEN_RS32785, SVEN_RS04125, SVEN_RS13990, SVEN_RS10865, SVEN_RS20630, SVEN_RS32725, SVEN_RS35840, SVEN_RS35795, SVEN_RS36150, SVEN_RS25685, SVEN_RS36275, SVEN_RS11020